One subsystem of SRR9275548.asm1 (Gibbons-Lab/2021_microbiome_course_data), a genome-scale metabolic model of an organism or community that the file does not name: 17 reactions and 30 genes.
The model file names no subsystems; reactions are grouped by the subsystem or pathway that their identifiers have in BiGG, VMH, KEGG or MetaCyc, so a group may be only a fragment of its pathway.

1. Aminopropanol dehydrogenase reversible, EC 1.1.1.75, 2.3.1.37
   Aminoacetone + H+ + NADH <=> 1-Aminopropan-2-ol + NAD+  (cytosol)
   Genes: k141_163_3
   Rhea 16517, 16518; KEGG R03759; MetaNetX MNXR95894

2. Aspartate kinase, EC 2.7.2.4
   L-Aspartate + ATP <=> 4-Phospho-L-aspartate + ADP  (cytosol)
   Genes: k141_1477_13 or k141_2_38 or k141_30_2 or k141_967_2
   Rhea 23776, 23777; KEGG R00480; MetaNetX MNXR96085

3. Aspartate-semialdehyde dehydrogenase, EC 1.2.1.11
   L-Aspartate 4-semialdehyde + NADP+ + Phosphate <=> 4-Phospho-L-aspartate + H+ + NADPH  (cytosol)
   Genes: k141_928_90
   Rhea 24284, 24285; KEGG R02291; MetaNetX MNXR96039

4. L-allo-threonine dehydrogenase, EC 1.1.1.381
   L-Allo-threonine + NADP+ <=> L-2-Amino-3-oxobutanoate + H+ + NADPH  (cytosol)
   Genes: k141_147_18
   Rhea 30055, 30056; KEGG R10851; MetaNetX MNXR96121

5. Homoserine dehydrogenase (NADPH), EC 1.1.1.3
   L-Homoserine + NADP+ <=> L-Aspartate 4-semialdehyde + H+ + NADPH  (cytosol)
   Genes: k141_2_38 or k141_967_2
   Rhea 15761, 15762; KEGG R01775; MetaNetX MNXR100734

6. Dihydrodipicolinate synthase
   L-Aspartate 4-semialdehyde + Pyruvate => 2,3-Dihydrodipicolinate + 2 H2O + H+  (cytosol)
   Genes: k141_1162_3 or k141_195_74 or k141_30_1
   Rhea 14845, 14846; MetaNetX MNXR125801

7. Dihydrodipicolinate reductase (NADPH), EC 1.3.1.26
   2,3-Dihydrodipicolinate + H+ + NADPH => NADP+ + 2,3,4,5-Tetrahydrodipicolinate  (cytosol)
   Genes: k141_1162_2
   MetaNetX MNXR134418

8. Tetrahydrodipicolinate succinylase, EC 2.3.1.117
   H2O + Succinyl-CoA + 2,3,4,5-Tetrahydrodipicolinate => CoA + N-Succinyl-2-L-amino-6-oxoheptanedioate  (cytosol)
   Genes: k141_1162_1
   Rhea 17325, 17326; KEGG R04365; MetaNetX MNXR104806

9. Succinyldiaminopimelate transaminase, EC 2.6.1.17
   2-Oxoglutarate + N-Succinyl-LL-2,6-diaminoheptanedioate <=> L-Glutamate + N-Succinyl-2-L-amino-6-oxoheptanedioate  (cytosol)
   Genes: k141_195_13 or k141_2_50 or k141_680_1 or k141_722_19 or k141_84_33 or k141_928_21
   Rhea 11960, 11961; KEGG R04475; MetaNetX MNXR104301

10. Phospho-L-threonine phosphatase (periplasmic), EC 3.1.3
   H2O + L-Threonine O-3-phosphate => Phosphate + L-Threonine  (periplasm)
   Genes: k141_182_1
   Rhea 30579, 30580; MetaNetX MNXR103332

11. Succinyl-diaminopimelate desuccinylase, EC 3.5.1.18
   H2O + N-Succinyl-LL-2,6-diaminoheptanedioate => LL-2,6-Diaminoheptanedioate + Succinate  (cytosol)
   Genes: k141_1613_71
   Rhea 22608, 22609; KEGG R02734; MetaNetX MNXR104300

12. Diaminopimelate epimerase, EC 5.1.1.7
   LL-2,6-Diaminoheptanedioate <=> Meso-2,6-Diaminoheptanedioate  (cytosol)
   Genes: k141_1321_4 or k141_1477_169
   Rhea 15393, 15394; KEGG R02735; MetaNetX MNXR97143

13. Diaminopimelate decarboxylase, EC 4.1.1.20
   Meso-2,6-Diaminoheptanedioate + H+ => CO2 + L-Lysine  (cytosol)
   Genes: k141_1477_14 or k141_967_3
   Rhea 15101, 15102; KEGG R00451; MetaNetX MNXR97141

14. Lysine decarboxylase, EC 4.1.1.18
   H+ + L-Lysine => 1,5-Diaminopentane + CO2  (cytosol)
   Genes: k141_789_6
   Rhea 22352, 22353; KEGG R00462; MetaNetX MNXR101256

15. L-allo-Threonine Aldolase
   L-Allo-threonine => Acetaldehyde + Glycine  (cytosol)
   Genes: k141_195_112 or k141_495_84

16. Threonine synthase, EC 4.2.3.1
   H2O + O-Phospho-L-homoserine => Phosphate + L-Threonine  (cytosol)
   Genes: k141_2_40
   Rhea 10840, 10841; KEGG R01466; MetaNetX MNXR104846

17. Threonine aldolase, EC 4.1.2.48, 4.1.2.5
   L-Threonine => Acetaldehyde + Glycine  (cytosol)
   Genes: k141_1187_2 or k141_195_112 or k141_495_84 or k141_864_4
   Rhea 19625, 19626; KEGG R00751; MetaNetX MNXR104833

Genes: k141_163_3, k141_928_90, k141_1477_13, k141_2_38, k141_30_2, k141_967_2, k141_147_18, k141_1477_14, k141_967_3, k141_1321_4, k141_1477_169, k141_1162_2, k141_1162_3, k141_195_74, k141_30_1, k141_789_6, k141_182_1, k141_1613_71, k141_195_13, k141_2_50, k141_680_1, k141_722_19, k141_84_33, k141_928_21, k141_1162_1, k141_1187_2, k141_195_112, k141_495_84, k141_864_4, k141_2_40

Subsystem: Threonine and Lysine Metabolism